One subsystem of Phenylobacterium-zucineum (paromita98/RECONSTRUCTION-OF-GENOME-SCALE-METABOLIC-MODEL), a genome-scale metabolic model of Phenylobacterium zucineum: 19 reactions and 4 genes.

reaction | equation | compartment | EC | gene rule | PMID
ATP:2'-deoxy-5-hydroxymethylcytidine-5'-diphosphate phosphotransferase | ATP + 2'-Deoxy-5-hydroxymethylcytidine-5'-diphosphate <=> ADP + 2'-Deoxy-5-hydroxymethylcytidine-5'-triphosphate | cytosol | 2.7.4.6 | NC_011144_1_2038278_2037862 | -
ATP:UDP phosphotransferase | ATP + UDP <=> ADP + UTP | cytosol | 2.7.4.6 | NC_011144_1_2038278_2037862 | -
ATP:GDP phosphotransferase | ATP + GDP <=> ADP + GTP | cytosol | 2.7.4.6 | NC_011144_1_2038278_2037862 | -
ATP:nucleoside-diphosphate phosphotransferase | ATP + NDP <=> ADP + NTP | cytosol | 2.7.4.6 | NC_011144_1_2038278_2037862 | -
ATP:CDP phosphotransferase | ATP + CDP <=> ADP + CTP | cytosol | 2.7.4.6 | NC_011144_1_2038278_2037862 | -
ATP:IDP phosphotransferase | ATP + IDP <=> ADP + ITP | cytosol | 2.7.4.6 | NC_011144_1_2038278_2037862 | -
IMP:NAD+ oxidoreductase | H2O + NAD + IMP <=> H+ + NADH + XMP | cytosol | 1.1.1.205, 1.2.1.14 | NC_011144_1_1603178_1604617 | -
Xanthosine-5'-phosphate:ammonia ligase (AMP-forming) | NH3 + ATP + XMP => 3 H+ + AMP + PPi + GMP | cytosol | 6.3.5.2, 6.3.4.1 | NC_011144_1_1605928_1607487 | -
ATP:GMP phosphotransferase | H+ + ATP + GMP <=> ADP + GDP | cytosol | 2.7.4.8 | NC_011144_1_1764538_1765170 | -
Xanthosine-5'-phosphate:L-glutamine amido-ligase (AMP-forming) | H2O + ATP + L-Glutamine + XMP => 3 H+ + L-Glutamate + AMP + PPi + GMP | cytosol | 6.3.5.2, 6.3.4.1 | NC_011144_1_1605928_1607487 | -
ATP:dADP phosphotransferase | ATP + dADP <=> ADP + dATP | cytosol | 2.7.4.6 | NC_011144_1_2038278_2037862 | -
ATP:(d)GMP phosphotransferase | H+ + ATP + dGMP <=> ADP + dGDP | cytosol | 2.7.4.8 | NC_011144_1_1764538_1765170 | -
ATP:dGDP phosphotransferase | ATP + dGDP <=> ADP + dGTP | cytosol | 2.7.4.6 | NC_011144_1_2038278_2037862 | -
ATP:dTDP phosphotransferase | ATP + dTDP <=> ADP + TTP | cytosol | 2.7.4.6 | NC_011144_1_2038278_2037862 | -
ATP:dCDP phosphotransferase | ATP + dCDP <=> ADP + dCTP | cytosol | 2.7.4.6 | NC_011144_1_2038278_2037862 | -
ATP:dUDP phosphotransferase | ATP + dUDP <=> ADP + dUTP | cytosol | 2.7.4.6 | NC_011144_1_2038278_2037862 | -
ATP:dIDP phosphotransferase | ATP + dIDP <=> ADP + dITP | cytosol | 2.7.4.6 | NC_011144_1_2038278_2037862 | -
6-thioinosine 5'-monophosphate:NAD+ oxidoreductase | H2O + NAD + 6-Thioinosine 5'-monophosphate <=> H+ + NADH + 6-Thioxanthine 5'-monophosphate | cytosol | 1.1.1.205, 1.2.1.14 | NC_011144_1_1603178_1604617 | -
6-thioxanthine 5'-monophosphate:L-glutamine amido-ligase (AMP-forming) | H2O + ATP + L-Glutamine + 6-Thioxanthine 5'-monophosphate => 3 H+ + L-Glutamate + AMP + PPi + 6-Thioguanosine monophosphate | cytosol | 6.3.5.2, 6.3.4.1 | NC_011144_1_1605928_1607487 | -

Genes: NC_011144_1_2038278_2037862, NC_011144_1_1764538_1765170, NC_011144_1_1603178_1604617, NC_011144_1_1605928_1607487

Subsystem: guanosine ribonucleotides de novo biosynthesis